One subsystem of EColiCore2_deFBA (YannickDuport/rdeFBA-Variability), a genome-scale metabolic model of an organism or community that the file does not name: 10 reactions and 10 genes.
The model file names no subsystems; reactions are grouped by the subsystem or pathway that their identifiers have in BiGG, VMH, KEGG or MetaCyc, so a group may be only a fragment of its pathway.

1. Fumarate reductase
   Fumarate + Menaquinol 8 → Menaquinone 8 + Succinate  (cytosol)
   Genes: R_FRD2_enzyme_gene

2. Succinyl-CoA synthetase (ADP-forming), EC 6.2.1.5
   ATP C10H12N5O13P3 + CoA + Succinate ⇌ ADP C10H12N5O10P2 + Phosphate + Succinyl-CoA  (cytosol)
   Genes: R_SUCOAS_enzyme_gene

3. Fumarate reductase, EC 1.3.99.1
   2-Demethylmenaquinol 8 + Fumarate → 2-Demethylmenaquinone 8 + Succinate  (cytosol)
   Genes: R_FRD3_enzyme_gene

4. Fumarase, EC 4.2.1.2
   Fumarate + H2O ⇌ L-Malate  (cytosol)
   Genes: R_FUM_enzyme_gene

5. Malate dehydrogenase, EC 1.1.1.299, 1.1.1.37
   L-Malate + NAD+ ⇌ H+ + NADH + Oxaloacetate  (cytosol)
   Genes: R_MDH_enzyme_gene

6. Citrate synthase, EC 2.3.3.1, 2.3.3.16, 2.3.3.3
   Acetyl-CoA + H2O + Oxaloacetate → Citrate + CoA + H+  (cytosol)
   Genes: R_CS_enzyme_gene

7. Aconitase (half-reaction A, Citrate hydro-lyase), EC 4.2.1.3
   Citrate ⇌ Cis-Aconitate + H2O  (cytosol)
   Genes: R_ACONTa_enzyme_gene

8. Aconitase (half-reaction B, Isocitrate hydro-lyase), EC 4.2.1.3
   Cis-Aconitate + H2O ⇌ Isocitrate  (cytosol)
   Genes: R_ACONTb_enzyme_gene

9. Isocitrate dehydrogenase (NADP), EC 1.1.1.42
   Isocitrate + NADP+ ⇌ 2-Oxoglutarate + CO2 + NADPH  (cytosol)
   Genes: R_ICDHyr_enzyme_gene

10. 2-Oxogluterate dehydrogenase, EC 1.2.1.52, 1.2.4.2, 1.8.1.4
   2-Oxoglutarate + CoA + NAD+ → CO2 + NADH + Succinyl-CoA  (cytosol)
   Genes: R_AKGDH_enzyme_gene

Genes: R_ACONTa_enzyme_gene, R_ACONTb_enzyme_gene, R_AKGDH_enzyme_gene, R_CS_enzyme_gene, R_FRD2_enzyme_gene, R_FRD3_enzyme_gene, R_FUM_enzyme_gene, R_ICDHyr_enzyme_gene, R_MDH_enzyme_gene, R_SUCOAS_enzyme_gene

Subsystem: Citric Acid Cycle